Nitrotoluene degradation in an organism or community that the file does not name
Subsystem of BPE_RA4 (Devlin-Moyer/macaw), a genome-scale metabolic model of an organism or community that the file does not name. It holds 5 reactions and 9 genes.

- 2 NADPH + 2 H+ + Trinitrotoluene <-> H2O + 2 NADP+ + 4-Hydroxylamino-2,6-dinitrotoluene in the system. rxn07804 (EC 1.-.-.-), encoded by BP1940 or BP1931.
- 2 NADH + 2 H+ + Trinitrotoluene <-> H2O + 2 NAD+ + 4-Hydroxylamino-2,6-dinitrotoluene in the system. rxn07807 (EC 1.-.-.-), encoded by BP1940 or BP1931.
- 2,4-Diamino-6-nitrotoluene <-> 2,4-Diamino-6-hydroxylaminotoluene in the system. rxn07824 (EC 1.2.7.1, 1.2.7.4, 1.12.99.6), encoded by BP0685 or BP0590 or BP0684A or BP0592 or BP2126 or BP0591.
- 2 NADH + 2 H+ + Trinitrotoluene <-> H2O + 2 NAD+ + 2-Hydroxylamino-4,6-dinitrotoluene in the system. rxn07832 (EC 1.-.-.-), encoded by BP1940 or BP1931.
- NADH + Oxygen + H+ + 2,4-Dinitrotoluene <-> NAD+ + Nitrite + 4-Methyl-5-nitrocatechol in the system. 2,4-dinitrotoluene,NADH:oxygen oxidoreductase (4,5-hydroxylating, nitrite-releasing) (EC 1.14.12.24), encoded by BP0586.